Cell wall biosynthesis in Salmonella enterica subsp enterica serovar Enteritidis str 607308 9
Subsystem of AGORA2 Salmonella enterica subsp enterica serovar Enteritidis str 607308 9, a genome-scale metabolic model of Salmonella enterica subsp enterica serovar Enteritidis str 607308 9, version 2.01. It holds 35 reactions and 23 genes.

reaction | equation | compartment | EC | gene rule | PMID
Ethanolamine ammonia-lyase | Ethanolamine → Acetaldehyde + Ammonium | cytosol | 4.3.1.7 | SEEE3089_RS37355 or SEEE3089_RS37350 | -
glucosamine-1-phosphate N-acetyltransferase | Acetyl-CoA + D-Glucosamine 1-phosphate → N-Acetyl-D-glucosamine 1-phosphate + CoA + H+ | cytosol | 2.3.1.157 | 891412.3.3339_5_4.peg | -
glutamine synthetase (uaaAgld) | ATP + Ammonium + Undecaprenyl-diphospho-N-acetylmuramoyl-(N-acetylglucosamine)-L-alanyl-D-glutamyl-L-lysyl-D-alanyl-D-alanine → ADP + H+ + phosphate + Undecaprenyl-diphospho-N-acetylmuramoyl-(N-acetylglucosamine)-L-alanyl-D-glutaminyl-L-lysyl-D-alanyl-D-alanine | cytosol | 6.3.1.2 | SEEE3089_RS32260 | -
Hexadecanoyl(palmitoyl)-glycerol-3-phosphate O-acyltransferase | Glycerol 3-phosphate + fa6coa,Iso-C16:0 CoA Isohexadecanoyl-CoA ⇌ 1-hexadecanoyl-sn-glycerol 3-phosphate + CoA | cytosol | - | SEEE3089_RS32015 or (SEEE3089_RS36440 and SEEE3089_RS34210) | -
phosphoglucosamine mutase | D-Glucosamine 1-phosphate ⇌ D-Glucosamine 6-phosphate | cytosol | 5.4.2.10 | 891412.3.2712_3.peg | -
Stearoyl-glycerol-3-phosphate O-acyltransferase | Glycerol 3-phosphate + Stearoyl-CoA (n-C18:0CoA) → 1-octadecanoyl-sn-glycerol 3-phosphate + CoA | cytosol | - | SEEE3089_RS32015 or (SEEE3089_RS34210 and SEEE3089_RS36440) | -
Tetradecanoyl-CoA(myristoyl)-glycerol-3-phosphate O-acyltransferase | Glycerol 3-phosphate + Tetradecanoyl-CoA (n-C14:0CoA) ⇌ 1-tetradecanoyl-sn-glycerol 3-phosphate + CoA | cytosol | - | SEEE3089_RS32015 or (SEEE3089_RS36440 and SEEE3089_RS34210) | -
dTDP-4-amino-4,6-dideoxy-D-glucose transaminase | dTDP-4-dehydro-6-deoxy-alpha-D-glucose(2-) + L-glutamate → 2-Oxoglutarate + dTDP-4-amino-4,6-dideoxy-D-galactose | cytosol | 2.6.1.59 | SEEE3089_RS24370 | -
dTDP-4-amino-4,6-dideoxy-D-glucose acetyltransferase | Acetyl-CoA + dTDP-4-amino-4,6-dideoxy-D-galactose → CoA + dTDP-4-acetamido-4,6-dideoxy-D-galactose + H+ | cytosol | 2.3.1.210 | SEEE3089_RS24365 | -
DTDP-4-Dehydrorhamnose 3, 5-Epimerase | dTDP-4-dehydro-6-deoxy-alpha-D-glucose(2-) → dTDP-4-dehydro-6-deoxy-L-mannose(2-) | cytosol | 5.1.3.13 | SEEE3089_RS30180 | -
myristoyl-lipoteichoic acid synthesis (n=24), linked, N-acetylglucosamine substituted | Myristoyllipoteichoic acid (n=24), linked, unsubstituted + 24 UDP-N-acetyl-alpha-D-glucosamine(2-) ⇌ 24 H+ + Myristoyllipoteichoic acid (n=24), linked, N-acetyl-D-glucosamine + 24 UDP | cytosol | 2.7.8.- | SEEE3089_RS24335 | -
palmitoyl-lipoteichoic acid synthesis (n=24), linked, N-acetylglucosamine substituted | Palmitoyllipoteichoic acid (n=24), linked, unsubstituted + 24 UDP-N-acetyl-alpha-D-glucosamine(2-) ⇌ 24 H+ + Palmitoyllipoteichoic acid (n=24), linked, N-acetyl-D-glucosamine + 24 UDP | cytosol | 2.7.8.- | SEEE3089_RS24335 | -
stearoyl-lipoteichoic acid synthesis (n=24), linked, N-acetylglucosamine substituted | Stearoyllipoteichoic acid (n=24), linked, unsubstituted + 24 UDP-N-acetyl-alpha-D-glucosamine(2-) ⇌ 24 H+ + Stearoyllipoteichoic acid (n=24), linked, N-acetyl-D-glucosamine + 24 UDP | cytosol | 2.7.8.- | SEEE3089_RS24335 | -
anteisopentadecanoyl-lipoteichoic acid synthesis (n=24), linked, N-acetylglucosamine substituted | Anteisopentadecanoyllipoteichoic acid (n=24), linked, unsubstituted + 24 UDP-N-acetyl-alpha-D-glucosamine(2-) ⇌ Anteisopentadecanoyllipoteichoic acid (n=24), linked, N-acetyl-D-glucosamine + 24 H+ + 24 UDP | cytosol | 2.7.8.- | SEEE3089_RS24335 | -
anteisoheptadecanoyl-lipoteichoic acid synthesis (n=24), linked, N-acetylglucosamine substituted | Anteisoheptadecanoyllipoteichoic acid (n=24), linked, unsubstituted + 24 UDP-N-acetyl-alpha-D-glucosamine(2-) ⇌ Anteisoheptadecanoyllipoteichoic acid (n=24), linked, N-acetyl-D-glucosamine + 24 H+ + 24 UDP | cytosol | 2.7.8.- | SEEE3089_RS24335 | -
isotetradecanoyl-lipoteichoic acid synthesis (n=24), linked, N-acetylglucosamine substituted | Isotetradecanoyllipoteichoic acid (n=24), linked, unsubstituted + 24 UDP-N-acetyl-alpha-D-glucosamine(2-) ⇌ 24 H+ + Isotetradecanoyllipoteichoic acid (n=24), linked, N-acetyl-D-glucosamine + 24 UDP | cytosol | 2.7.8.- | SEEE3089_RS24335 | -
isopentadecanoyl-lipoteichoic acid synthesis (n=24), linked, N-acetylglucosamine substituted | Isopentadecanoyllipoteichoic acid (n=24), linked, unsubstituted + 24 UDP-N-acetyl-alpha-D-glucosamine(2-) ⇌ 24 H+ + Isopentadecanoyllipoteichoic acid (n=24), linked, N-acetyl-D-glucosamine + 24 UDP | cytosol | 2.7.8.- | SEEE3089_RS24335 | -
isohexadecanoyl-lipoteichoic acid synthesis (n=24), linked, N-acetylglucosamine substituted | Isohexadecanoyllipoteichoic acid (n=24), linked, unsubstituted + 24 UDP-N-acetyl-alpha-D-glucosamine(2-) ⇌ 24 H+ + Isohexadecanoyllipoteichoic acid (n=24), linked, N-acetyl-D-glucosamine + 24 UDP | cytosol | 2.7.8.- | SEEE3089_RS24335 | -
isoheptadecanoyl-lipoteichoic acid synthesis (n=24), linked, N-acetylglucosamine substituted | Isoheptadecanoyllipoteichoic acid (n=24), linked, unsubstituted + 24 UDP-N-acetyl-alpha-D-glucosamine(2-) ⇌ 24 H+ + Isoheptadecanoyllipoteichoic acid (n=24), linked, N-acetyl-D-glucosamine + 24 UDP | cytosol | 2.7.8.- | SEEE3089_RS24335 | -
UDP-N-acetylenolpyruvoylglucosamine reductase | H+ + NADPH + UDP-N-acetyl-3-O-(1-carboxyvinyl)-D-glucosamine → NADP+ + UDP-N-acetylmuramate | cytosol | 1.1.1.158 | SEEE3089_RS44180 | -
UDP-N-acetylmuramoyl-L-alanine synthetase | L-alanine + ATP + UDP-N-acetylmuramate → ADP + H+ + phosphate + UDP-N-acetylmuramoyl-L-alanine | cytosol | 6.3.2.8 | SEEE3089_RS26140 | -
UDP-N-acetylmuramoyl-L-alanyl-D-glutamate synthetase | ATP + D-Glutamate + UDP-N-acetylmuramoyl-L-alanine → ADP + H+ + phosphate + UDP-N-acetylmuramoyl-L-alanyl-D-glutamate | cytosol | 6.3.2.9 | SEEE3089_RS26125 | -
UDP-N-acetylmuramoyl-L-alanyl-D-glutamyl-meso-2,6-diaminopimelate synthetase | meso-2,6-Diaminoheptanedioate + ATP + UDP-N-acetylmuramoyl-L-alanyl-D-glutamate → ADP + H+ + phosphate + UDP-N-acetylmuramoyl-L-alanyl-D-gamma-glutamyl-meso-2,6-diaminopimelate | cytosol | 6.3.2.13 | SEEE3089_RS26110 | -
UDP-N-acetylmuramoyl-L-alanyl-D-glutamyl-meso-2,6-diaminopimeloyl-D-alanyl-D-alanine synthetase | D-Alanyl-D-alanine + ATP + UDP-N-acetylmuramoyl-L-alanyl-D-gamma-glutamyl-meso-2,6-diaminopimelate → ADP + H+ + phosphate + UDP-N-acetylmuramoyl-L-alanyl-D-glutamyl-meso-2,6-diaminopimeloyl-D-alanyl-D-alanine | cytosol | 6.3.2.15 | - | -
phospho-N-acetylmuramoyl-pentapeptide-transferase (meso-2,6-diaminopimelate) | Undecaprenyl phosphate + UDP-N-acetylmuramoyl-L-alanyl-D-glutamyl-meso-2,6-diaminopimeloyl-D-alanyl-D-alanine → Undecaprenyl-diphospho-N-acetylmuramoyl-L-alanyl-D-glutamyl-meso-2,6-diaminopimeloyl-D-alanyl-D-alanine + UMP | cytosol | 2.7.8.13 | SEEE3089_RS26120 | -
UDP-N-acetylglucosamine-N-acetylmuramyl-(pentapeptide)pyrophosphoryl-undecaprenol N-acetylglucosamine transferase | UDP-N-acetyl-alpha-D-glucosamine(2-) + Undecaprenyl-diphospho-N-acetylmuramoyl-L-alanyl-D-glutamyl-meso-2,6-diaminopimeloyl-D-alanyl-D-alanine → H+ + Undecaprenyl-diphospho-N-acetylmuramoyl-(N-acetylglucosamine)-L-ala-D-glu-meso-2,6-diaminopimeloyl-D-ala-D-ala + UDP | cytosol | 2.4.1.227 | SEEE3089_RS26135 | -
glutamine synthetase (uaagmda) | ATP + Ammonium + Undecaprenyl-diphospho-N-acetylmuramoyl-(N-acetylglucosamine)-L-ala-D-glu-meso-2,6-diaminopimeloyl-D-ala-D-ala → ADP + H+ + phosphate + Undecaprenyl-diphospho-N-acetylmuramoyl-(N-acetylglucosamine)-L-alanyl-D-glutaminyl-meso-2,6-diaminopimeloyl-D-alanyl-D-alanine | cytosol | 6.3.1.2 | SEEE3089_RS32260 | -
Peptidoglycan subunit synthesis | Peptidoglycan polymer (n-1 subunits) + H+ + Undecaprenyl-diphospho-N-acetylmuramoyl-(N-acetylglucosamine)-L-ala-D-glu-meso-2,6-diaminopimeloyl-D-ala-D-ala → Peptidoglycan polymer (n subunits) + CO2 + Undecaprenyl diphosphate | cytosol | - | SEEE3089_RS28495 or SEEE3089_RS26460 | -
undecaprenyl-diphosphatase | H2O + Undecaprenyl diphosphate → H+ + phosphate + Undecaprenyl phosphate | cytosol | 3.6.1.27 | SEEE3089_RS36430 | -
UDP-N-acetylglucosamine:undecaprenylphosphate N-acetylglucosamine -1-phosphate transferase | UDP-N-acetyl-alpha-D-glucosamine(2-) + Undecaprenyl phosphate → UMP + Undecaprenyl diphospho N-acetyl-glucosamine | cytosol | 2.7.8.33 | SEEE3089_RS24335 | -
phospho-N-acetylmuramoyl-pentapeptide-transferase (gamma-glutamate) | UDP-N-acetylmuramoyl-L-alanyl-gamma-D-glutamyl-L-lysyl-D-alanyl-D-alanine + Undecaprenyl phosphate → Undecaprenyl-diphospho-N-acetylmuramoyl-L-alanyl-gamma-D-glutamyl-L-lysyl-D-alanyl-D-alanine + UMP | cytosol | 2.7.8.13 | SEEE3089_RS26120 | -
UDP-N-acetylglucosamine-N-acetylmuramyl-(pentapeptide)pyrophosphoryl-undecaprenol N-acetylglucosamine transferase | Undecaprenyl-diphospho-N-acetylmuramoyl-L-alanyl-gamma-D-glutamyl-L-lysyl-D-alanyl-D-alanine + UDP-N-acetyl-alpha-D-glucosamine(2-) → H+ + Undecaprenyl-diphospho-N-acetylmuramoyl-(N-acetylglucosamine)-L-alanyl-gamma-D-glutamyl-L-lysyl-D-alanyl-D-alanine + UDP | cytosol | 2.4.1.227 | SEEE3089_RS26135 | -
glutamine synthetase (uaaGgla) | ATP + Ammonium + Undecaprenyl-diphospho-N-acetylmuramoyl-(N-acetylglucosamine)-L-alanyl-gamma-D-glutamyl-L-lysyl-D-alanyl-D-alanine → ADP + H+ + phosphate + Undecaprenyl-diphospho-N-acetylmuramoyl-(N-acetylglucosamine)-L-alanyl-D-isoglutaminyl-L-lysyl-D-alanyl-D-alanine | cytosol | 6.3.1.2 | SEEE3089_RS32260 | -
Undecaprenyl diphosphate synthase | Farnesyl diphosphate + 8 Isopentenyl diphosphate → 8 Diphosphate + Undecaprenyl diphosphate | cytosol | 2.5.1.31 | SEEE3089_RS26620 | -
URFGTT | 2-Octaprenyl-6-methoxy-1,4-benzoquinone + S-Adenosyl-L-methionine → 2-Octaprenyl-3-methyl-6-methoxy-1,4-benzoquinone + S-Adenosyl-L-homocysteine + H+ | cytosol | 2.1.1.- | 891412.3.67_13.peg | -

Genes: SEEE3089_RS24335, SEEE3089_RS37355, SEEE3089_RS37350, 891412.3.3339_5_4.peg, SEEE3089_RS32260, SEEE3089_RS32015, SEEE3089_RS36440, SEEE3089_RS34210, SEEE3089_RS26120, SEEE3089_RS28495, SEEE3089_RS26460, 891412.3.2712_3.peg, SEEE3089_RS24365, SEEE3089_RS24370, SEEE3089_RS30180, SEEE3089_RS26110, SEEE3089_RS26135, SEEE3089_RS26125, SEEE3089_RS26140, SEEE3089_RS44180, SEEE3089_RS36430, SEEE3089_RS26620, 891412.3.67_13.peg